One subsystem of KBase model GCF_900116045.1, a genome-scale metabolic model of Desulfovibrio piger: 5 reactions and 7 genes.
The model file names no subsystems; reactions are grouped by the subsystem or pathway that their identifiers have in BiGG, VMH, KEGG or MetaCyc, so a group may be only a fragment of its pathway.

1. Pyruvate:carbon-dioxide ligase (ADP-forming), EC 6.4.1.1
   ATP + Pyruvate + H2CO3 <=> ADP + Phosphate + Oxaloacetate + H+  (cytosol)
   Genes: DESPIGER_RS08680

2. Succinate:CoA ligase (ADP-forming), EC 6.2.1.5
   ATP + CoA + Succinate <=> ADP + Phosphate + Succinyl-CoA  (cytosol)
   Genes: DESPIGER_RS01330 and DESPIGER_RS01335

3. (S)-malate hydro-lyase (fumarate-forming), EC 4.2.1.2
   L-Malate <=> H2O + Fumarate  (cytosol)
   Genes: DESPIGER_RS06625 and DESPIGER_RS01395 and DESPIGER_RS06620

4. Isocitrate:NADP+ oxidoreductase (decarboxylating), EC 1.1.1.42
   NADP + Isocitrate <=> NADPH + H+ + Oxalosuccinate  (cytosol)
   Genes: DESPIGER_RS08675

5. oxalosuccinate carboxy-lyase (2-oxoglutarate-forming), EC 1.1.1.42, 4.1.1.-
   H+ + Oxalosuccinate => CO2 + 2-Oxoglutarate  (cytosol)
   Genes: DESPIGER_RS08675

Subsystem: Citrate cycle (TCA cycle)